One subsystem of Mycoplasma_SEED_model (Waschina/gapseqEval), a genome-scale metabolic model of an organism or community that the file does not name: 12 reactions and 19 genes.
The model file names no subsystems; reactions are grouped by the subsystem or pathway that their identifiers have in BiGG, VMH, KEGG or MetaCyc, so a group may be only a fragment of its pathway.

reaction | equation | compartment | EC | gene rule | PMID
D-Glyceraldehyde-3-phosphate:NAD+ oxidoreductase(phosphorylating) | NAD + Phosphate + Glyceraldehyde3-phosphate <-> NADH + H+ + 1,3-Bisphospho-D-glycerate | cytosol_0 | 1.2.1.12, 1.2.1.59 | 6666666.524363.peg.694 | -
ATP:3-phospho-D-glycerate 1-phosphotransferase | ATP + 3-Phosphoglycerate <-> ADP + 1,3-Bisphospho-D-glycerate | cytosol_0 | 2.7.2.3 | 6666666.524363.peg.692 or 6666666.524363.peg.693 | -
(S)-Lactate:NAD+ oxidoreductase | NAD + L-Lactate <-> NADH + Pyruvate + H+ | cytosol_0 | 1.1.1.27 | 6666666.524363.peg.1046 or 6666666.524363.peg.1046 | -
ATP pyruvate 2 O phosphotransferase | ATP + Pyruvate <-> ADP + Phosphoenolpyruvate + H+ | cytosol_0 | 2.7.1.40 | 6666666.524363.peg.486 or 6666666.524363.peg.485 | -
2 phospho D glycerate hydro lyase phosphoenolpyruvate forming | 2-Phospho-D-glycerate <-> H2O + Phosphoenolpyruvate | cytosol_0 | 4.2.1.11 | 6666666.524363.peg.944 or 6666666.524363.peg.945 | -
pyruvate thiamin diphosphate acetaldehydetransferase decarboxylating | Pyruvate + TPP + H+ -> CO2 + 2-Hydroxyethyl-ThPP | cytosol_0 | 1.2.4.1, 2.2.1.6, 4.1.1.1 | (6666666.524363.peg.620 or 6666666.524363.peg.621 or 6666666.524363.peg.618 or 6666666.524363.peg.619) and (6666666.524363.peg.617 or 6666666.524363.peg.616) | -
2-(alpha-Hydroxyethyl)thiamine diphosphate:lipoamide | Lipoamide + 2-Hydroxyethyl-ThPP <-> TPP + S-Acetyldihydrolipoamide | cytosol_0 | 1.2.4.1 | (6666666.524363.peg.617 or 6666666.524363.peg.616) and (6666666.524363.peg.621 or 6666666.524363.peg.620 or 6666666.524363.peg.619 or 6666666.524363.peg.618) | -
acetyl-CoA:enzyme N6-(dihydrolipoyl)lysine S-acetyltransferase | Acetyl-CoA + Dihydrolipoamide <-> CoA + S-Acetyldihydrolipoamide | cytosol_0 | 2.3.1.12 | 6666666.524363.peg.615 | -
D glyceraldehyde 3 phosphate aldose ketose isomerase | Glyceraldehyde3-phosphate <-> Glycerone-phosphate | cytosol_0 | 5.3.1.1 | 6666666.524363.peg.992 | -
2-Phospho-D-glycerate 2,3-phosphomutase | 2-Phospho-D-glycerate <-> 3-Phosphoglycerate | cytosol_0 | 5.4.2.1, 5.4.2.11, 5.4.2.12 | 6666666.524363.peg.991 | -
alpha-D-Glucose 6-phosphate ketol-isomerase | D-glucose-6-phosphate <-> beta-D-Glucose 6-phosphate | cytosol_0 | 5.1.3.15, 5.3.1.9 | 6666666.524363.peg.258 or 6666666.524363.peg.257 | -
beta-D-Glucose 6-phosphate ketol-isomerase | beta-D-Glucose 6-phosphate <-> D-fructose-6-phosphate | cytosol_0 | 5.3.1.9 | 6666666.524363.peg.258 or 6666666.524363.peg.257 | -

Genes: 6666666.524363.peg.617, 6666666.524363.peg.616, 6666666.524363.peg.621, 6666666.524363.peg.620, 6666666.524363.peg.619, 6666666.524363.peg.618, 6666666.524363.peg.486, 6666666.524363.peg.485, 6666666.524363.peg.694, 6666666.524363.peg.258, 6666666.524363.peg.257, 6666666.524363.peg.1046, 6666666.524363.peg.992, 6666666.524363.peg.615, 6666666.524363.peg.692, 6666666.524363.peg.693, 6666666.524363.peg.991, 6666666.524363.peg.944, 6666666.524363.peg.945

Subsystem: Glycolysis / Gluconeogenesis